553174.6 (emmamglass/Bacterial_Pathogens_GENRE_Database): Glycerolipid metabolism
Organism: Prevotella melaninogenica ATCC 25845
5 reactions and 11 genes.
The model file names no subsystems; reactions are grouped by the subsystem or pathway that their identifiers have in BiGG, VMH, KEGG or MetaCyc, so a group may be only a fragment of its pathway.
Identifiers like bsca:BBSC_1866 are KEGG genes, often of other species, which seem to stand in for this genome's matching genes.

1. Digalactosyl-diacylglycerol galactohydrolase, EC 3.2.1.22
   2,3-Di-O-acyl-1-O-(6-O-alpha-D-galactosyl-beta-D-galactosyl)-D- glycerol + H2O <-> MGDG + alpha-D-Galactose  (cytosol)
   Genes: bsca:BBSC_1866 or pmz:HMPREF0659_A6322 or bvs:BARVI_10620

2. Phosphatidylglycerol:Membrane-Derived-Oligosaccharide-D-Glucose Glycerophosphotransferase, EC 2.7.8.20
   Diglucosyl-diacylglycerol + Phosphatidylglycerol <-> Glycerophosphoglycoglycerolipid + 1,2-Diacyl-sn-glycerol  (cytosol)
   Genes: fgl:EM308_09580 or emar:D1013_12115

3. UDPglucose:1,2-diacylglycerol 3-D-glucosyltransferase, EC 2.4.1.157, 2.4.1.336
   UDP-glucose + 1,2-Diacyl-sn-glycerol <-> Glcbeta1->3acyl2Gro + UDP  (cytosol)
   Genes: pmm:PMM1659 or mpz:Marpi_0366

4. ATP:1,2-diacylglycerol 3-phosphotransferase, EC 2.7.1.107
   ATP + 1,2-Diacyl-sn-glycerol <-> ADP + H+ + 1,2-diacyl-sn-glycerol 3-phosphate  (cytosol)
   Genes: bfb:VU15_04370 or pfus:ADJ77_02965

5. Acyl-Coa:1-Acyl-Sn-Glycerol-3-Phosphate 2-O-Acyltransferase, EC 2.3.1.51
   1,2-diacyl-sn-glycerol 3-phosphate + CoA + 2 H+ <-> 1-Acyl-sn-glycerol 3-phosphate + Acyl-CoA  (cytosol)
   Genes: pmz:HMPREF0659_A6002 or hmr:Hipma_1303

Genes: pmm:PMM1659, mpz:Marpi_0366, bsca:BBSC_1866, pmz:HMPREF0659_A6322, bvs:BARVI_10620, pmz:HMPREF0659_A6002, hmr:Hipma_1303, fgl:EM308_09580, emar:D1013_12115, bfb:VU15_04370, pfus:ADJ77_02965